Model Exported from COBRA Toolbox (Robaina/cgem_galapagos): Transport
Organism: Prochlorococcus marinus subsp. pastoris str. CCMP1986
63 reactions and 50 genes.

1. Glycolate Transport
   Glycolate [cytoplasm] <-> Glycolate [extracellular]

2. 3_Phospho_D_glycerate Transport carboxysome
   3-Phospho-D-glycerate [unknownCompartment2] -> 3-Phospho-D-glycerate [cytoplasm]

3. Ammonia Transport
   Ammonia [cytoplasm] <-> Ammonia [extracellular]
   Genes: COBRAProtein106 [PMM0263]

4. Biomass transport
   Biomass [cytoplasm] <-> Biomass [extracellular]

5. Cadaverine Release
   Cadaverine [cytoplasm] <-> Cadaverine [extracellular]

6. Cadmium diffusion
   Cadmium [cytoplasm] <-> Cadmium [extracellular]

7. Sodium/Calcium ion channel
   Ca2+ [cytoplasm] <-> Ca2+ [extracellular]
   Genes: COBRAProtein218 [PMM0568]

8. chloride ion channel
   Cl- [cytoplasm] <-> Cl- [extracellular]
   Genes: COBRAProtein562 [PMM1701]

9. CO2 Transport cytoplasm
   CO2 [cytoplasm] <-> CO2 [extracellular]

10. CO2 Transport carboxysome
   CO2 [unknownCompartment2] -> CO2 [cytoplasm]

11. Cobalt ABC Transporter
   H2O [cytoplasm] + ATP [cytoplasm] + Cobalt ion [extracellular] <-> ADP [cytoplasm] + Orthophosphate [cytoplasm] + Cobalt ion [cytoplasm]
   Genes: COBRAProtein153 [PMM0392]

12. Copper ABC Transporter
   H2O [cytoplasm] + ATP [cytoplasm] + Copper [extracellular] <-> ADP [cytoplasm] + Orthophosphate [cytoplasm] + Copper [cytoplasm]
   Genes: COBRAProtein41 [PMM0131]

13. CO Transport
   CO [cytoplasm] <-> CO [extracellular]

14. Cyanate ABC Transporter
   H2O [cytoplasm] + ATP [cytoplasm] + Cyanate [extracellular] <-> ADP [cytoplasm] + Orthophosphate [cytoplasm] + Cyanate [cytoplasm]
   Genes: COBRAProtein147 [PMM0370] and COBRAProtein148 [PMM0371] and COBRAProtein149 [PMM0372]

15. D-Glucose Transporter
   D-Glucose [cytoplasm] <-> D-Glucose [extracellular]
   Genes: COBRAProtein447 [PMM1323]

16. D_Ribulose_1_5_bisphosphate Transport carboxysome
   D-Ribulose 1_5-bisphosphate [cytoplasm] -> D-Ribulose 1_5-bisphosphate [unknownCompartment2]

17. fake diffusion
   Orthophosphate [cytoplasm] <-> Orthophosphate [extracellular]
   Genes: COBRAProtein257 [PMM0671] and COBRAProtein258 [PMM0672] and COBRAProtein259 [PMM0673] and COBRAProtein266 [PMM0710] and COBRAProtein269 [PMM0723] and COBRAProtein270 [PMM0724] and COBRAProtein271 [PMM0725]

18. Used for simulation of dark growth
   Glycogen [extracellular] <-> Glycogen [cytoplasm]

19. H2O Transport
   H2O [cytoplasm] <-> H2O [extracellular]

20. H2O Transport carboxysome
   H2O [cytoplasm] <-> H2O [unknownCompartment2]

21. Hydrogen sulfide Transport
   Hydrogen sulfide [cytoplasm] <-> Hydrogen sulfide [extracellular]

22. Bicarbonate Transport Carboxysome
   HCO3- [cytoplasm] <-> HCO3- [unknownCompartment2]
   Genes: COBRAProtein84 [PMM0213]

23. Bicarbonate Transport
   HCO3- [cytoplasm] <-> HCO3- [extracellular]
   Genes: COBRAProtein84 [PMM0213]

24. H Transport
   H+ [cytoplasm] <-> H+ [extracellular]

25. H Transport carboxysome
   H+ [cytoplasm] <-> H+ car [unknownCompartment2]

26. Iron ABC Transporter
   H2O [cytoplasm] + ATP [cytoplasm] + Fe2+ [extracellular] <-> ADP [cytoplasm] + Orthophosphate [cytoplasm] + Fe2+ [cytoplasm]
   Genes: COBRAProtein187 [PMM0489] and COBRAProtein298 [PMM0803] and COBRAProtein404 [PMM1164] and COBRAProtein299 [PMM0807]

27. Light Transport (no photodamage cost)
   photon [extracellular] -> photon [cytoplasm]

28. Light Transport (includes photodamage cost)
   0.02 ATP [cytoplasm] + photon [extracellular] -> 0.02 ADP [cytoplasm] + 0.02 Orthophosphate [cytoplasm] + photon [cytoplasm] Closed in the default model.

29. Magnesium ion channel
   Magnesium cation [cytoplasm] <-> Magnesium cation [extracellular]
   Genes: COBRAProtein532 [PMM1630]

30. Molybdenum diffusion
   Molybdenum [cytoplasm] <-> Molybdenum [extracellular]

31. O2 Transport
   Oxygen [cytoplasm] <-> O2 [extracellular]

32. Potassium ion channel
   K+ [cytoplasm] <-> K+ [extracellular]
   Genes: COBRAProtein29 [PMM0084] and COBRAProtein265 [PMM0704]

33. Selenate Transport
   Selenate [cytoplasm] <-> Selenate [extracellular]

34. Sodium ion channel
   Na+ [cytoplasm] <-> Na+ [extracellular]
   Genes: COBRAProtein218 [PMM0568] and COBRAProtein184 [PMM0472] and COBRAProtein519 [PMM1600] and COBRAProtein28 [PMM0083]

35. Spermine Release
   Spermine [cytoplasm] <-> Spermine [extracellular]

36. Sulfate Transport
   Sulfate [cytoplasm] <-> Sulfate [extracellular]
   Genes: COBRAProtein85 [PMM0214] and COBRAProtein253 [PMM0644]

37. Thiosulfate Transport
   Thiosulfate [extracellular] <-> Thiosulfate [cytoplasm]

38. Urea Exchange
   Urea [cytoplasm] <-> Urea [extracellular]
   Genes: COBRAProtein352 [PMM0970] and COBRAProtein353 [PMM0971] and COBRAProtein354 [PMM0972] and COBRAProtein355 [PMM0973] and COBRAProtein356 [PMM0974]

39. Zinc transporter
   Zn2+ [cytoplasm] <-> Zn2+ [extracellular]
   Genes: COBRAProtein234 [PMM0601] and COBRAProtein235 [PMM0602] and COBRAProtein236 [PMM0603] and COBRAProtein363 [PMM1029] and COBRAProtein364 [PMM1031] and COBRAProtein365 [PMM1032]

40. L_Alanine Transport
   L-Alanine [cytoplasm] <-> L-Alanine [extracellular]

41. L_Arginine Transport
   L-Arginine [cytoplasm] <-> L-Arginine [extracellular]

42. L_Asparagine Transport
   L-Asparagine [cytoplasm] <-> L-Asparagine [extracellular]

43. L_Aspartate Transport
   L-Aspartate [cytoplasm] <-> L-Aspartate [extracellular]

44. L_Cystine Transport
   L-Cystine [cytoplasm] <-> L-Cystine [extracellular]

45. L_Glutamate Transport
   L-Glutamate [cytoplasm] <-> L-Glutamate [extracellular]
   Genes: COBRAProtein248 [PMM0628]

46. L_Glutamine Transport
   L-Glutamine [cytoplasm] <-> L-Glutamine [extracellular]

47. Glycine Transport
   Glycine [cytoplasm] <-> Glycine [extracellular]

48. L_Histidine Transport
   L-Histidine [cytoplasm] <-> L-Histidine [extracellular]

49. L_Isoleucine Transport
   L-Isoleucine [cytoplasm] <-> L-Isoleucine [extracellular]

50. L_Leucine Transport
   L-Leucine [cytoplasm] <-> L-Leucine [extracellular]

51. L_Lysine Transport
   L-Lysine [cytoplasm] <-> L-Lysine [extracellular]

52. L_Methionine Transport
   L-Methionine [cytoplasm] <-> L-Methionine [extracellular]

53. L_Phenylalanine Transport
   L-Phenylalanine [cytoplasm] <-> L-Phenylalanine [extracellular]

54. L_Proline Transport
   L-Proline [cytoplasm] <-> L-Proline [extracellular]

55. L_Serine Transport
   L-Serine [cytoplasm] <-> L-Serine [extracellular]

56. L_Threonine Transport
   L-Threonine [cytoplasm] <-> L-Threonine [extracellular]

57. L_Tryptophan Transport
   L-Tryptophan [cytoplasm] <-> L-Tryptophan [extracellular]

58. L_Tyrosine Transport
   L-Tyrosine [cytoplasm] <-> L-Tyrosine [extracellular]

59. L_Valine Transport
   L-Valine [cytoplasm] <-> L-Valine [extracellular]

60. Phospholipid transport
   sn-Glycerol 3-phosphate [extracellular] <-> sn-Glycerol 3-phosphate [cytoplasm]
   Genes: COBRAProtein117 [PMM0289] and COBRAProtein448 [PMM1324] and COBRAProtein118 [PMM0290]

61. Biotin transport
   Biotin [cytoplasm] <-> Biotin [extracellular]
   Genes: COBRAProtein333 [PMM0914] and COBRAProtein153 [PMM0392] and COBRAProtein38 [PMM0125] and COBRAProtein256 [PMM0666]

62. Lipopolysaccharide transport
   Lipid A disaccharide [cytoplasm] <-> Lipid A disaccharide [extracellular]
   Genes: COBRAProtein464 [PMM1386] and COBRAProtein279 [PMM0764]

63. Phosphonate transport
   Phosphonate [cytoplasm] <-> Phosphonate [extracellular]
   Genes: COBRAProtein257 [PMM0671] and COBRAProtein258 [PMM0672] and COBRAProtein259 [PMM0673] and COBRAProtein268 [PMM0717]

Genes: COBRAProtein106, COBRAProtein218, COBRAProtein562, COBRAProtein153, COBRAProtein41, COBRAProtein147, COBRAProtein148, COBRAProtein149, COBRAProtein447, COBRAProtein257, COBRAProtein258, COBRAProtein259, COBRAProtein266, COBRAProtein269, COBRAProtein270, COBRAProtein271, COBRAProtein84, COBRAProtein187, COBRAProtein298, COBRAProtein404, COBRAProtein299, COBRAProtein532, COBRAProtein29, COBRAProtein265, COBRAProtein184, COBRAProtein519, COBRAProtein28, COBRAProtein85, COBRAProtein253, COBRAProtein352, COBRAProtein353, COBRAProtein354, COBRAProtein355, COBRAProtein356, COBRAProtein234, COBRAProtein235, COBRAProtein236, COBRAProtein363, COBRAProtein364, COBRAProtein365, COBRAProtein248, COBRAProtein117, COBRAProtein448, COBRAProtein118, COBRAProtein333, COBRAProtein38, COBRAProtein256, COBRAProtein464, COBRAProtein279, COBRAProtein268